1631346.7 (emmamglass/ProbioticsAndWomensHealth): Glycolysis / Gluconeogenesis
Organism: Rubeoparvulum massiliense
22 reactions and 30 genes.
The model file names no subsystems; reactions are grouped by the subsystem or pathway that their identifiers have in BiGG, VMH, KEGG or MetaCyc, so a group may be only a fragment of its pathway.
Identifiers like agn:AFK25_12910 are KEGG genes, often of other species, which seem to stand in for this genome's matching genes.

reaction | equation | compartment | EC | gene rule | PMID
3-PGK | 3-Phosphoglycerate + ATP ⇌ 1,3-Bisphospho-D-glycerate + ADP | cytosol | 2.7.2.3 | agn:AFK25_12910 or dsd:GD606_04755 | -
3-phosphoglyceraldehyde dehydrogenase | Glyceraldehyde3-phosphate + NAD + Phosphate ⇌ NADH + H+ + 1,3-Bisphospho-D-glycerate | cytosol | 1.2.1.12, 1.2.1.59 | bagr:BA6348_21895 or tjr:TherJR_2711 | -
(S)-Lactate:NAD+ oxidoreductase | L-Lactate + NAD ⇌ NADH + Pyruvate + H+ | cytosol | 1.1.1.27 | psub:Pelsub_P0911 | -
pyruvate synthase | CoA + Pyruvate + 2 Oxidizedferredoxin ⇌ CO2 + Acetyl-CoA + H+ + 2 Reducedferredoxin | cytosol | 1.2.7.-, 1.2.7.1 | bco:Bcell_0769 or anx:ACH33_11985 or gka:GK1302 or bbev:BBEV_2424 | -
DIHYDLIPACETRANS-RXN | Acetyl-CoA + Dihydrolipoamide ⇌ S-Acetyldihydrolipoamide + CoA | cytosol | 2.3.1.12 | vmo:VMUT_1161 | -
ATP:pyruvate 2-O-phosphotransferase | ADP + Phosphoenolpyruvate + H+ ⇌ ATP + Pyruvate | cytosol | 2.7.1.40 | bfm:BP422_02055 | -
ATP:oxaloacetate carboxy-lyase (transphosphorylating) | Oxaloacetate + ATP ⇌ ADP + CO2 + Phosphoenolpyruvate | cytosol | 4.1.1.49 | dku:Desku_3085 or mta:Moth_1893 | -
14-3-2-protein | 2-Phospho-D-glycerate ⇌ H2O + Phosphoenolpyruvate | cytosol | 4.2.1.11 | lfb:C1X05_15245 | -
ALCOHOL-DEHYDROG-RXN | Ethanol + NAD ⇌ NADH + H+ + Acetaldehyde | cytosol | 1.1.1.1, 1.1.1.71 | gsr:GS3922_11715 | -
Aldehyde Dehydrogenase, Putative (Aldh) | Acetaldehyde + H2O + NAD ⇌ Acetate + NADH + 2 H+ | cytosol | 1.2.1.3, 1.2.1.5 | bcoh:BC6307_14935 or anm:GFC28_419 | -
Acetyl-Coa Synthetase | ATP + CoA + Acetate → PPi + AMP + Acetyl-CoA + H+ | cytosol | 6.2.1.1 | far:ABE41_014540 or far:ABE41_014475 | -
ATP:alpha-D-glucose 6-phosphotransferase | ATP + ALPHA-D-GLUCOSE ⇌ ADP + H+ + 6-O-phosphonato-alpha-D-glucopyranose | cytosol | 2.7.1.1, 2.7.1.2 | mtim:DIR46_18455 | -
Glucokinase | ATP + beta-D-Glucose ⇌ ADP + H+ + beta-D-Glucose 6-phosphate | cytosol | 2.7.1.1, 2.7.1.2 | mtim:DIR46_18455 | -
Glucose-6-Phosphate Isomerase | D-glucose-6-phosphate ⇌ beta-D-Glucose 6-phosphate | cytosol | 5.1.3.15, 5.3.1.9 | splb:SFPGR_17730 | -
beta-D-Glucose 6-phosphate ketol-isomerase | beta-D-Glucose 6-phosphate ⇌ D-fructose-6-phosphate | cytosol | 5.3.1.9 | - | -
Phosphoglucomutase | Glucose-1-phosphate ⇌ D-glucose-6-phosphate | cytosol | 5.4.2.2, 5.4.2.5 | salx:SALLE_v1c03860 | -
Enzyme N6-(Dihydrolipoyl)Lysine:Nad+ Oxidoreductase; Dihydrolipoyl Dehydrogenase | Dihydrolipoamide-E + NAD ⇌ Enzyme N6-(lipoyl)lysine + NADH + H+ | cytosol | 1.8.1.4 | ptb:DER53_16325 | -
2-Phospho-D-glycerate 2,3-phosphomutase | 3-Phosphoglycerate ⇌ 2-Phospho-D-glycerate | cytosol | 5.4.2.1, 5.4.2.11, 5.4.2.12 | ccoo:ATE51_02782 or anx:ACH33_02395 or tab:CIG75_04510 | -
D-fructose 1,6-diphosphatase | 1,6-di-O-phosphonato-beta-D-fructofuranose + H2O ⇌ 6-O-phosphonato-beta-D-fructofuranose + Phosphate | cytosol | 3.1.3.11 | fpn:ABE65_020225 | -
6-phosphofructokinase | ATP + 6-O-phosphonato-beta-D-fructofuranose ⇌ ADP + H+ + 1,6-di-O-phosphonato-beta-D-fructofuranose | cytosol | 2.7.1.11 | agn:AFK25_11640 | -
1,6-Diphosphofructose aldolase | 1,6-di-O-phosphonato-beta-D-fructofuranose ⇌ Glycerone-phosphate + Glyceraldehyde3-phosphate | cytosol | 4.1.2.13 | keb:GXN75_16995 | -
Triosephosphate Isomerase | Glyceraldehyde3-phosphate ⇌ Glycerone-phosphate | cytosol | 5.3.1.1 | plv:ERIC2_c02610 | -

Genes: bcoh:BC6307_14935, anm:GFC28_419, lfb:C1X05_15245, fpn:ABE65_020225, agn:AFK25_12910, dsd:GD606_04755, bagr:BA6348_21895, tjr:TherJR_2711, bco:Bcell_0769, anx:ACH33_11985, gka:GK1302, bbev:BBEV_2424, psub:Pelsub_P0911, dku:Desku_3085, mta:Moth_1893, gsr:GS3922_11715, mtim:DIR46_18455, salx:SALLE_v1c03860, splb:SFPGR_17730, keb:GXN75_16995, ptb:DER53_16325, ccoo:ATE51_02782, anx:ACH33_02395, tab:CIG75_04510, agn:AFK25_11640, bfm:BP422_02055, vmo:VMUT_1161, far:ABE41_014540, far:ABE41_014475, plv:ERIC2_c02610